EMBL GEMs Ruminococcus champanellensis 18P13 JCM 17042 type strain 18P13: Nucleotide Salvage Pathway
Organism: Ruminococcus champanellensis 18P13 JCM 17042 type strain 18P13
83 reactions and 33 genes.
The model file names no subsystems; reactions are grouped by the subsystem or pathway that their identifiers have in BiGG, VMH, KEGG or MetaCyc, so a group may be only a fragment of its pathway.

- AMP + ATP <=> 2 ADP in the cytosol. Adenylate kinase (EC 2.7.4.3), encoded by RUM_RS07235.
- AMP + GTP <=> ADP + GDP in the cytosol. Adentylate kinase (GTP) (EC 2.7.4.4), encoded by RUM_RS07235.
- ATP => CAMP + Diphosphate in the cytosol. Adenylate cyclase (EC 4.6.1.1), no gene assigned.
- CAMP + H2O => AMP + H+ in the cytosol. 3',5'-cyclic-nucleotide phosphodiesterase (EC 3.1.4.53), encoded by WP_081460054.1.
- ATP + H+ + H2O => ITP + Ammonium in the cytosol. ATP amine hydrolysis (spontaneous) (EC 3.5.4.18), spontaneous (no gene).
- AMP + ITP <=> ADP + IDP in the cytosol. Adentylate kinase (ITP), encoded by RUM_RS07235.
- H2O + ITP => H+ + IDP + Phosphate in the cytosol. Nucleoside-triphosphatase (ITP) (EC 3.6.1.5), encoded by WP_041326580.1.
- H2O + ITP => H+ + IMP + Diphosphate in the cytosol. Nucleoside triphosphate pyrophosphorylase (itp) (EC 3.6.1.8), encoded by mazG or RUM_RS06290.
- H2O + IMP => Inosine + Phosphate in the cytosol. 5'-nucleotidase (IMP) (EC 3.1.3.5), encoded by surE.
- Inosine + Phosphate <=> Hypoxanthine + Alpha-D-Ribose 1-phosphate in the cytosol. Purine-nucleoside phosphorylase (Inosine) (EC 2.4.2.15), no gene assigned.
- Hypoxanthine + 5-Phospho-alpha-D-ribose 1-diphosphate => IMP + Diphosphate in the cytosol. Hypoxanthine phosphoribosyltransferase (Hypoxanthine) (EC 2.4.2.8), encoded by hpt.
- Deoxyinosine + Phosphate <=> 2-Deoxy-D-ribose 1-phosphate + Hypoxanthine in the cytosol. Purine-nucleoside phosphorylase (Deoxyinosine) (EC 2.4.2.4), no gene assigned.
- Deoxyuridine + Phosphate <=> 2-Deoxy-D-ribose 1-phosphate + Uracil in the cytosol. Deoxyuridine phosphorylase (EC 2.4.2.4), encoded by deoD or RUM_RS11620.
- Deoxyadenosine + Phosphate <=> 2-Deoxy-D-ribose 1-phosphate + Adenine in the cytosol. Purine-nucleoside phosphorylase (Deoxyadenosine) (EC 2.4.2.1), encoded by deoD.
- Phosphate + Thymidine <=> 2-Deoxy-D-ribose 1-phosphate + Thymine in the cytosol. Thymidine phosphorylase (EC 2.4.2.4), encoded by RUM_RS11620.
- Adenine + H+ + H2O => Hypoxanthine + Ammonium in the cytosol. Adenine deaminase (EC 3.5.4.2), no gene assigned.
- Adenosine + Phosphate <=> Adenine + Alpha-D-Ribose 1-phosphate in the cytosol. Purine-nucleoside phosphorylase (Adenosine) (EC 2.4.2.1), encoded by deoD.
- Guanosine + Phosphate <=> Guanine + Alpha-D-Ribose 1-phosphate in the cytosol. Purine-nucleoside phosphorylase (Guanosine) (EC 2.4.2.15), no gene assigned.
- Guanine + 5-Phospho-alpha-D-ribose 1-diphosphate => GMP + Diphosphate in the cytosol. Guanine phosphoribosyltransferase (EC 2.4.2.8), encoded by hpt.
- ATP + GMP <=> ADP + GDP in the cytosol. Guanylate kinase (GMP:ATP) (EC 2.7.4.8), encoded by gmk.
- GMP + H2O => Guanosine + Phosphate in the cytosol. 5'-nucleotidase (GMP) (EC 3.1.3.5), encoded by surE.
- Phosphate + Xanthosine <=> Alpha-D-Ribose 1-phosphate + Xanthine in the cytosol. Purine-nucleoside phosphorylase (Xanthosine) (EC 2.4.2.1), no gene assigned.
- Phosphate + Uridine <=> Alpha-D-Ribose 1-phosphate + Uracil in the cytosol. Pyrimidine-nucleoside phosphorylase (uracil) (EC 2.4.2.3), encoded by RUM_RS11620.
- 5-Phospho-alpha-D-ribose 1-diphosphate + Uracil => Diphosphate + UMP in the cytosol. Uracil phosphoribosyltransferase (EC 2.4.2.9), encoded by upp or WP_041326750.1.
- H2O + UMP => Phosphate + Uridine in the cytosol. 5'-nucleotidase (UMP) (EC 3.1.3.5), encoded by surE.
- ATP + Uridine => ADP + H+ + UMP in the cytosol. Uridine kinase  ATPUridine (EC 2.7.1.48), encoded by WP_081459980.1.
- ATP + UMP <=> ADP + UDP in the cytosol. UMP kinase (EC 2.7.4.4), encoded by pyrH or cmk.
- GTP + Uridine => GDP + H+ + UMP in the cytosol. Uridine kinase (GTP:Uridine) (EC 2.7.1.48), encoded by WP_081459980.1.
- CMP + H2O => Cytosine + Alpha-D-Ribose 5-phosphate in the cytosol. CMP nucleosidase (EC 3.2.2.10), no gene assigned.
- Cytosine + H+ + H2O => Ammonium + Uracil in the cytosol. Cytosine deaminase (EC 3.5.4.1), encoded by tadA.
- ATP + CMP <=> ADP + CDP in the cytosol. Cytidylate kinase (CMP) (EC 2.7.4.25), encoded by cmk.
- ATP + CDP <=> ADP + CTP in the cytosol. Nucleoside-diphosphate kinase (ATP:CDP) (EC 2.7.4.6), encoded by RUM_RS07235.
- CTP + H2O => CDP + H+ + Phosphate in the cytosol. Nucleoside-triphosphatase (CTP) (EC 3.6.1.5), encoded by WP_041326580.1.
- CTP + H2O => CMP + H+ + Diphosphate in the cytosol. Nucleoside triphosphate pyrophosphorylase (ctp) (EC 3.6.1.8), encoded by mazG or RUM_RS06210.
- CTP + Reduced thioredoxin => DCTP + H2O + Oxidized thioredoxin in the cytosol. Ribonucleoside triphosphate reductase  CTP (EC 1.17.4.2), encoded by RUM_RS11155.
- ATP + DCDP <=> ADP + DCTP in the cytosol. Nucleoside-diphosphate kinase (ATP:dCDP) (EC 2.7.4.6), encoded by RUM_RS07235.
- DCTP + H2O => DCMP + H+ + Diphosphate in the cytosol. Nucleoside triphosphate pyrophosphorylase (dctp) (EC 3.6.1.65), encoded by mazG or RUM_RS06210.
- ATP + DCMP <=> ADP + DCDP in the cytosol. Cytidylate kinase (dCMP) (EC 2.7.4.25), encoded by cmk.
- DCMP + H2O => Deoxycytidine + Phosphate in the cytosol. 5'-nucleotidase (dCMP) (EC 3.1.3.89), encoded by surE.
- Deoxycytidine + H+ + H2O => Deoxyuridine + Ammonium in the cytosol. Deoxycytidine deaminase (EC 3.5.4.5), encoded by WP_049775557.1.
- ATP + Deoxyuridine => ADP + DUMP + H+ in the cytosol. Deoxyuridine kinase (ATP:Deoxyuridine) (EC 2.7.1.21), encoded by RUM_RS03325 or RUM_RS00810.
- DUMP + H2O => Deoxyuridine + Phosphate in the cytosol. 5'-nucleotidase (dUMP) (EC 3.1.3.89), encoded by surE.
- DUMP + 5,10-Methylenetetrahydrofolate => 7,8-Dihydrofolate + DTMP in the cytosol. Thymidylate synthase (EC 2.1.1.45), encoded by thyX or thyX.
- ATP + DTMP <=> ADP + DTDP in the cytosol. DTMP kinase (EC 2.7.4.9), encoded by RUM_RS10045.
- ATP + DTDP <=> ADP + DTTP in the cytosol. Nucleoside-diphosphate kinase (ATP:dTDP) (EC 2.7.4.6), encoded by RUM_RS07235.
- DTTP + H2O => DTMP + H+ + Diphosphate in the cytosol. Nucleoside triphosphate pyrophosphorylase (dttp) (EC 3.6.1.19), encoded by mazG.
- DTMP + H2O => Phosphate + Thymidine in the cytosol. 5'-nucleotidase (dTMP) (EC 3.1.3.89), encoded by surE.
- ATP + Thymidine => ADP + DTMP + H+ in the cytosol. Thymidine kinase (ATP:thymidine) (EC 2.7.1.21), encoded by RUM_RS03325 or RUM_RS00810.
- ATP + DUMP <=> ADP + DUDP in the cytosol. Uridylate kinase (dUMP) (EC 2.7.4.9), encoded by pyrH or cmk.
- ATP + DUDP <=> ADP + DUTP in the cytosol. Nucleoside-diphosphate kinase (ATP:dUDP) (EC 2.7.4.6), encoded by RUM_RS07235.
- DUTP + H2O => DUMP + H+ + Diphosphate in the cytosol. DUTP diphosphatase (EC 3.6.1.23), encoded by dut or mazG.
- 2 GTP => 2 Diphosphate + Cyclic diguanosine monophosphate in the cytosol. Diguanylate cyclase, encoded by RUM_RS02020 or RUM_RS02660 or RUM_RS05920 or RUM_RS10315 or RUM_RS11550 or RUM_RS05880 or WP_041326332.1 or WP_081460054.1.
- GTP + H+ + H2O => Ammonium + XTP in the cytosol. GTP amine hydrolysis (spontaneous), spontaneous (no gene).
- H2O + XTP => H+ + Diphosphate + Xanthosine 5'-phosphate in the cytosol. Nucleoside triphosphate pyrophosphorylase (xtp) (EC 3.6.1.66), encoded by RUM_RS06290.
- H2O + Xanthosine 5'-phosphate => Phosphate + Xanthosine in the cytosol. 5'-nucleotidase (XMP) (EC 3.1.3.5), encoded by surE.
- H2O + 5-Phosphoguanylyl(3->5)guanosine => 2 GMP + H+ in the cytosol. Linear diguanylate phosphodiesterase, no gene assigned.
- ATP + GDP <=> ADP + GTP in the cytosol. Nucleoside-diphosphate kinase (ATP:GDP) (EC 2.7.4.6), encoded by RUM_RS07235.
- ATP + UDP <=> ADP + UTP in the cytosol. Nucleoside-diphosphate kinase (ATP:UDP) (EC 2.7.4.6), encoded by RUM_RS07235.
- H2O + UTP => H+ + Diphosphate + UMP in the cytosol. Nucleoside triphosphate pyrophosphorylase (utp) (EC 3.6.1.8), encoded by mazG.
- Reduced thioredoxin + UTP => DUTP + H2O + Oxidized thioredoxin in the cytosol. Ribonucleoside triphosphate reductase  UTP (EC 1.17.4.2), encoded by RUM_RS11155.
- ATP + H+ + Nicotinate D-ribonucleotide <=> Deamino-NAD+ + Diphosphate in the cytosol. Nicotinate-nucleotide adenylyltransferase (EC 2.7.7.18), no gene assigned.
- CMP + H2O => Cytidine + Phosphate in the cytosol. 5'-nucleotidase (CMP) (EC 3.1.3.91), encoded by surE.
- Cytidine + H+ + H2O => Ammonium + Uridine in the cytosol. Cytidine deaminase (EC 3.5.4.5), encoded by WP_049775557.1.
- Cytidine + GTP => CMP + GDP + H+ in the cytosol. Cytidine kinase (GTP) (EC 2.7.1.48), encoded by WP_081459980.1.
- AMP + H2O => Adenosine + Phosphate in the cytosol. 5'-nucleotidase (AMP) (EC 3.1.3.5), encoded by surE.
- Adenosine + ATP => ADP + AMP + H+ in the cytosol. Adenosine kinase (EC 2.7.1.74), encoded by RUM_RS07235.
- GTP + H2O => GDP + H+ + Phosphate in the cytosol. Nucleoside-triphosphatase (GTP) (EC 3.6.5.6), encoded by WP_041326580.1.
- GTP + H2O => GMP + H+ + Diphosphate in the cytosol. Nucleoside triphosphate pyrophosphorylase (gtp) (EC 3.6.1.8), encoded by mazG.
- ATP + H2O => AMP + H+ + Diphosphate in the cytosol. Nucleoside triphosphate pyrophosphorylase (atp) (EC 3.6.1.8), encoded by mazG.
- ATP + Reduced thioredoxin => DATP + H2O + Oxidized thioredoxin in the cytosol. Ribonucleoside triphosphate reductase  ATP (EC 1.17.4.2), encoded by RUM_RS11155.
- DATP + H+ + H2O => DITP + Ammonium in the cytosol. DATP amine hydrolysis (spontaneous), spontaneous (no gene).
- DITP + H2O => DIMP + H+ + Diphosphate in the cytosol. Nucleoside triphosphate pyrophosphorylase (ditp) (EC 3.6.1.66), encoded by mazG or RUM_RS06290.
- DIMP + H2O => Deoxyinosine + Phosphate in the cytosol. 5'-nucleotidase (dIMP), encoded by surE.
- ATP + DADP <=> ADP + DATP in the cytosol. Nucleoside-diphosphate kinase (ATP:dADP) (EC 2.7.4.6), encoded by RUM_RS07235.
- DATP + H2O => DAMP + H+ + Diphosphate in the cytosol. Nucleoside triphosphate pyrophosphorylase (datp) (EC 3.6.1.19), encoded by mazG.
- ATP + DAMP <=> ADP + DADP in the cytosol. Deoxyadenylate kinase (EC 2.7.4.3), encoded by RUM_RS02385 or RUM_RS07235.
- DAMP + H2O => Deoxyadenosine + Phosphate in the cytosol. 5'-nucleotidase (dAMP) (EC 3.1.3.89), encoded by surE.
- GTP + Reduced thioredoxin => DGTP + H2O + Oxidized thioredoxin in the cytosol. Ribonucleoside triphosphate reductase  GTP (EC 1.17.4.2), encoded by RUM_RS11155.
- ATP + DGDP <=> ADP + DGTP in the cytosol. Nucleoside-diphosphate kinase (ATP:dGDP) (EC 2.7.4.6), encoded by RUM_RS07235.
- DGTP + H2O => DGMP + H+ + Diphosphate in the cytosol. Nucleoside triphosphate pyrophosphorylase (dgtp) (EC 3.6.1.19), encoded by mazG.
- ATP + DGMP <=> ADP + DGDP in the cytosol. Deoxyguanylate kinase (dGMP:ATP) (EC 2.7.4.8), encoded by gmk.
- DGMP + H2O => Deoxyguanosine + Phosphate in the cytosol. 5'-nucleotidase (dGMP) (EC 3.1.3.89), encoded by surE.
- DGTP + H2O => Deoxyguanosine + Inorganic triphosphate in the cytosol. Nucleoside triphosphate tripolyhydrolase (EC 3.1.5.1), encoded by RUM_RS00260.